Pathway: Fatty acid metabolism - Rhizobium tropici
KEGG pathway rtr01212
Organism: Rhizobium tropici (Prokaryotes > Bacteria > Alphaproteobacteria > Rhizobium)
The steps and any description are KEGG's general ones. This genome's genes are matched to them by orthology.
Class: Pathway map

## Fatty acid biosynthesis, elongation (module M00083, complete in this genome)
1) Acetyl-[acyl-carrier protein] + Malonyl-[acyl-carrier protein] => Acetoacetyl-[acp]. Acetyl-[acyl-carrier protein] + Malonyl-[acyl-carrier protein] <=> Acetoacetyl-[acp] + CO2 + Acyl-carrier protein (R04355, EC 2.3.1.179, 2.3.1.41). Catalysed by 3-oxoacyl-[acyl-carrier-protein] synthase I: RTCIAT899_CH00535; 3-oxoacyl-[acyl-carrier-protein] synthase II: fabF (RTCIAT899_CH06135), RTCIAT899_CH09030, RTCIAT899_CH10530, RTCIAT899_CH10535, RTCIAT899_PC00895.
2) Acetoacetyl-[acp] => (3R)-3-Hydroxybutanoyl-[acyl-carrier protein]. (3R)-3-Hydroxybutanoyl-[acyl-carrier protein] + NADP+ <=> Acetoacetyl-[acp] + NADPH + H+ (R04533, EC 1.1.1.100). Catalysed by 3-oxoacyl-[acyl-carrier protein] reductase: RTCIAT899_CH05545, fabG (RTCIAT899_CH06125), RTCIAT899_CH06770, RTCIAT899_CH11170, RTCIAT899_CH14310, RTCIAT899_CH16670, RTCIAT899_CH18595, RTCIAT899_PA00060, RTCIAT899_PA00300, RTCIAT899_PC04140, RTCIAT899_PC06205, RTCIAT899_PC08800, RTCIAT899_PC08805.
3) (3R)-3-Hydroxybutanoyl-[acyl-carrier protein] => But-2-enoyl-[acyl-carrier protein]. (3R)-3-Hydroxybutanoyl-[acyl-carrier protein] <=> But-2-enoyl-[acyl-carrier protein] + H2O (R04428, EC 4.2.1.59). Catalysed by 3-hydroxyacyl-[acyl-carrier protein] dehydratase / trans-2-decenoyl-[acyl-carrier protein] isomerase: fabA (RTCIAT899_CH00530); 3-hydroxyacyl-[acyl-carrier-protein] dehydratase: fabZ (RTCIAT899_CH08535), RTCIAT899_CH10540.
4) But-2-enoyl-[acyl-carrier protein] => Butyryl-[acp]. Butyryl-[acp] + NAD+ <=> But-2-enoyl-[acyl-carrier protein] + NADH + H+ (R04429, EC 1.3.1.9). Catalysed by enoyl-[acyl-carrier protein] reductase I: RTCIAT899_CH00540, RTCIAT899_CH04495. Alternatively: Butyryl-[acp] + NADP+ <=> But-2-enoyl-[acyl-carrier protein] + NADPH + H+ (R04430, EC 1.3.1.10). Catalysed by enoyl-[acyl-carrier protein] reductase I: RTCIAT899_CH00540, RTCIAT899_CH04495.
5) Butyryl-[acp] + Malonyl-[acyl-carrier protein] => 3-Oxohexanoyl-[acp]. Butyryl-[acp] + Malonyl-[acyl-carrier protein] <=> 3-Oxohexanoyl-[acp] + CO2 + Acyl-carrier protein (R04952, EC 2.3.1.179, 2.3.1.41). Catalysed by 3-oxoacyl-[acyl-carrier-protein] synthase I: RTCIAT899_CH00535; 3-oxoacyl-[acyl-carrier-protein] synthase II: fabF, RTCIAT899_CH09030, RTCIAT899_CH10530, RTCIAT899_CH10535, RTCIAT899_PC00895.
6) 3-Oxohexanoyl-[acp] => (3R)-3-Hydroxyhexanoyl-[acyl-carrier protein]. (3R)-3-Hydroxyhexanoyl-[acyl-carrier protein] + NADP+ <=> 3-Oxohexanoyl-[acp] + NADPH + H+ (R04953, EC 1.1.1.100). Catalysed by 3-oxoacyl-[acyl-carrier protein] reductase: RTCIAT899_CH05545, fabG, RTCIAT899_CH06770, RTCIAT899_CH11170, RTCIAT899_CH14310, RTCIAT899_CH16670, RTCIAT899_CH18595, RTCIAT899_PA00060, RTCIAT899_PA00300, RTCIAT899_PC04140, RTCIAT899_PC06205, RTCIAT899_PC08800, RTCIAT899_PC08805.
7) (3R)-3-Hydroxyhexanoyl-[acyl-carrier protein] => trans-Hex-2-enoyl-[acp]. (3R)-3-Hydroxyhexanoyl-[acyl-carrier protein] <=> trans-Hex-2-enoyl-[acp] + H2O (R04954, EC 4.2.1.59). Catalysed by 3-hydroxyacyl-[acyl-carrier protein] dehydratase / trans-2-decenoyl-[acyl-carrier protein] isomerase: fabA; 3-hydroxyacyl-[acyl-carrier-protein] dehydratase: fabZ, RTCIAT899_CH10540.
8) trans-Hex-2-enoyl-[acp] => Hexanoyl-[acp]. Hexanoyl-[acp] + NAD+ <=> trans-Hex-2-enoyl-[acp] + NADH + H+ (R04955, EC 1.3.1.9). Catalysed by enoyl-[acyl-carrier protein] reductase I: RTCIAT899_CH00540, RTCIAT899_CH04495. Alternatively: Hexanoyl-[acp] + NADP+ <=> trans-Hex-2-enoyl-[acp] + NADPH + H+ (R04956, EC 1.3.1.10). Catalysed by enoyl-[acyl-carrier protein] reductase I: RTCIAT899_CH00540, RTCIAT899_CH04495.
9) Hexanoyl-[acp] + Malonyl-[acyl-carrier protein] => 3-Oxooctanoyl-[acp]. Hexanoyl-[acp] + Malonyl-[acyl-carrier protein] <=> 3-Oxooctanoyl-[acp] + CO2 + Acyl-carrier protein (R04957, EC 2.3.1.179, 2.3.1.41). Catalysed by 3-oxoacyl-[acyl-carrier-protein] synthase I: RTCIAT899_CH00535; 3-oxoacyl-[acyl-carrier-protein] synthase II: fabF, RTCIAT899_CH09030, RTCIAT899_CH10530, RTCIAT899_CH10535, RTCIAT899_PC00895.
10) 3-Oxooctanoyl-[acp] => (3R)-3-Hydroxyoctanoyl-[acyl-carrier protein]. (3R)-3-Hydroxyoctanoyl-[acyl-carrier protein] + NADP+ <=> 3-Oxooctanoyl-[acp] + NADPH + H+ (R04536, EC 1.1.1.100). Catalysed by 3-oxoacyl-[acyl-carrier protein] reductase: RTCIAT899_CH05545, fabG, RTCIAT899_CH06770, RTCIAT899_CH11170, RTCIAT899_CH14310, RTCIAT899_CH16670, RTCIAT899_CH18595, RTCIAT899_PA00060, RTCIAT899_PA00300, RTCIAT899_PC04140, RTCIAT899_PC06205, RTCIAT899_PC08800, RTCIAT899_PC08805.
11) (3R)-3-Hydroxyoctanoyl-[acyl-carrier protein] => trans-Oct-2-enoyl-[acp]. (3R)-3-Hydroxyoctanoyl-[acyl-carrier protein] <=> trans-Oct-2-enoyl-[acp] + H2O (R04537, EC 4.2.1.59). Catalysed by 3-hydroxyacyl-[acyl-carrier protein] dehydratase / trans-2-decenoyl-[acyl-carrier protein] isomerase: fabA; 3-hydroxyacyl-[acyl-carrier-protein] dehydratase: fabZ, RTCIAT899_CH10540.
12) trans-Oct-2-enoyl-[acp] => Octanoyl-[acp]. Octanoyl-[acp] + NAD+ <=> trans-Oct-2-enoyl-[acp] + NADH + H+ (R04958, EC 1.3.1.9). Catalysed by enoyl-[acyl-carrier protein] reductase I: RTCIAT899_CH00540, RTCIAT899_CH04495. Alternatively: Octanoyl-[acp] + NADP+ <=> trans-Oct-2-enoyl-[acp] + NADPH + H+ (R04959, EC 1.3.1.10). Catalysed by enoyl-[acyl-carrier protein] reductase I: RTCIAT899_CH00540, RTCIAT899_CH04495.
13) Octanoyl-[acp] + Malonyl-[acyl-carrier protein] => 3-Oxodecanoyl-[acp]. Octanoyl-[acp] + Malonyl-[acyl-carrier protein] <=> 3-Oxodecanoyl-[acp] + CO2 + Acyl-carrier protein (R04960, EC 2.3.1.179, 2.3.1.41). Catalysed by 3-oxoacyl-[acyl-carrier-protein] synthase I: RTCIAT899_CH00535; 3-oxoacyl-[acyl-carrier-protein] synthase II: fabF, RTCIAT899_CH09030, RTCIAT899_CH10530, RTCIAT899_CH10535, RTCIAT899_PC00895.
14) 3-Oxodecanoyl-[acp] => (3R)-3-Hydroxydecanoyl-[acyl-carrier protein]. (3R)-3-Hydroxydecanoyl-[acyl-carrier protein] + NADP+ <=> 3-Oxodecanoyl-[acp] + NADPH (R04534, EC 1.1.1.100). Catalysed by 3-oxoacyl-[acyl-carrier protein] reductase: RTCIAT899_CH05545, fabG, RTCIAT899_CH06770, RTCIAT899_CH11170, RTCIAT899_CH14310, RTCIAT899_CH16670, RTCIAT899_CH18595, RTCIAT899_PA00060, RTCIAT899_PA00300, RTCIAT899_PC04140, RTCIAT899_PC06205, RTCIAT899_PC08800, RTCIAT899_PC08805.
15) (3R)-3-Hydroxydecanoyl-[acyl-carrier protein] => trans-Dec-2-enoyl-[acp]. (3R)-3-Hydroxydecanoyl-[acyl-carrier protein] <=> trans-Dec-2-enoyl-[acp] + H2O (R04535, EC 4.2.1.59). Catalysed by 3-hydroxyacyl-[acyl-carrier protein] dehydratase / trans-2-decenoyl-[acyl-carrier protein] isomerase: fabA; 3-hydroxyacyl-[acyl-carrier-protein] dehydratase: fabZ, RTCIAT899_CH10540.
16) trans-Dec-2-enoyl-[acp] => Decanoyl-[acp]. Decanoyl-[acp] + NAD+ <=> trans-Dec-2-enoyl-[acp] + NADH + H+ (R04961, EC 1.3.1.9). Catalysed by enoyl-[acyl-carrier protein] reductase I: RTCIAT899_CH00540, RTCIAT899_CH04495. Alternatively: Decanoyl-[acp] + NADP+ <=> trans-Dec-2-enoyl-[acp] + NADPH + H+ (R04962, EC 1.3.1.10). Catalysed by enoyl-[acyl-carrier protein] reductase I: RTCIAT899_CH00540, RTCIAT899_CH04495.
17) Decanoyl-[acp] + Malonyl-[acyl-carrier protein] => 3-Oxododecanoyl-[acp]. Decanoyl-[acp] + Malonyl-[acyl-carrier protein] <=> 3-Oxododecanoyl-[acp] + CO2 + Acyl-carrier protein (R04963, EC 2.3.1.179, 2.3.1.41). Catalysed by 3-oxoacyl-[acyl-carrier-protein] synthase I: RTCIAT899_CH00535; 3-oxoacyl-[acyl-carrier-protein] synthase II: fabF, RTCIAT899_CH09030, RTCIAT899_CH10530, RTCIAT899_CH10535, RTCIAT899_PC00895.
18) 3-Oxododecanoyl-[acp] => (3R)-3-Hydroxydodecanoyl-[acyl-carrier protein]. (3R)-3-Hydroxydodecanoyl-[acyl-carrier protein] + NADP+ <=> 3-Oxododecanoyl-[acp] + NADPH + H+ (R04964, EC 1.1.1.100). Catalysed by 3-oxoacyl-[acyl-carrier protein] reductase: RTCIAT899_CH05545, fabG, RTCIAT899_CH06770, RTCIAT899_CH11170, RTCIAT899_CH14310, RTCIAT899_CH16670, RTCIAT899_CH18595, RTCIAT899_PA00060, RTCIAT899_PA00300, RTCIAT899_PC04140, RTCIAT899_PC06205, RTCIAT899_PC08800, RTCIAT899_PC08805.
19) (3R)-3-Hydroxydodecanoyl-[acyl-carrier protein] => trans-Dodec-2-enoyl-[acp]. (3R)-3-Hydroxydodecanoyl-[acyl-carrier protein] <=> trans-Dodec-2-enoyl-[acp] + H2O (R04965, EC 4.2.1.59). Catalysed by 3-hydroxyacyl-[acyl-carrier protein] dehydratase / trans-2-decenoyl-[acyl-carrier protein] isomerase: fabA; 3-hydroxyacyl-[acyl-carrier-protein] dehydratase: fabZ, RTCIAT899_CH10540.
20) trans-Dodec-2-enoyl-[acp] => Dodecanoyl-[acyl-carrier protein]. Dodecanoyl-[acyl-carrier protein] + NAD+ <=> trans-Dodec-2-enoyl-[acp] + NADH + H+ (R04724, EC 1.3.1.9). Catalysed by enoyl-[acyl-carrier protein] reductase I: RTCIAT899_CH00540, RTCIAT899_CH04495. Alternatively: Dodecanoyl-[acyl-carrier protein] + NADP+ <=> trans-Dodec-2-enoyl-[acp] + NADPH + H+ (R04725, EC 1.3.1.10). Catalysed by enoyl-[acyl-carrier protein] reductase I: RTCIAT899_CH00540, RTCIAT899_CH04495.
21) Dodecanoyl-[acyl-carrier protein] + Malonyl-[acyl-carrier protein] => 3-Oxotetradecanoyl-[acp]. Dodecanoyl-[acyl-carrier protein] + Malonyl-[acyl-carrier protein] <=> 3-Oxotetradecanoyl-[acp] + CO2 + Acyl-carrier protein (R04726, EC 2.3.1.179, 2.3.1.41). Catalysed by 3-oxoacyl-[acyl-carrier-protein] synthase I: RTCIAT899_CH00535; 3-oxoacyl-[acyl-carrier-protein] synthase II: fabF, RTCIAT899_CH09030, RTCIAT899_CH10530, RTCIAT899_CH10535, RTCIAT899_PC00895.
22) 3-Oxotetradecanoyl-[acp] => (3R)-3-Hydroxytetradecanoyl-[acyl-carrier protein]. (3R)-3-Hydroxytetradecanoyl-[acyl-carrier protein] + NADP+ <=> 3-Oxotetradecanoyl-[acp] + NADPH + H+ (R04566, EC 1.1.1.100). Catalysed by 3-oxoacyl-[acyl-carrier protein] reductase: RTCIAT899_CH05545, fabG, RTCIAT899_CH06770, RTCIAT899_CH11170, RTCIAT899_CH14310, RTCIAT899_CH16670, RTCIAT899_CH18595, RTCIAT899_PA00060, RTCIAT899_PA00300, RTCIAT899_PC04140, RTCIAT899_PC06205, RTCIAT899_PC08800, RTCIAT899_PC08805.
23) (3R)-3-Hydroxytetradecanoyl-[acyl-carrier protein] => trans-Tetradec-2-enoyl-[acp]. (3R)-3-Hydroxytetradecanoyl-[acyl-carrier protein] <=> trans-Tetradec-2-enoyl-[acp] + H2O (R04568, EC 4.2.1.59). Catalysed by 3-hydroxyacyl-[acyl-carrier protein] dehydratase / trans-2-decenoyl-[acyl-carrier protein] isomerase: fabA; 3-hydroxyacyl-[acyl-carrier-protein] dehydratase: fabZ, RTCIAT899_CH10540.
24) trans-Tetradec-2-enoyl-[acp] => Tetradecanoyl-[acp]. Tetradecanoyl-[acp] + NAD+ <=> trans-Tetradec-2-enoyl-[acp] + NADH + H+ (R04966, EC 1.3.1.9). Catalysed by enoyl-[acyl-carrier protein] reductase I: RTCIAT899_CH00540, RTCIAT899_CH04495. Alternatively: Tetradecanoyl-[acp] + NADP+ <=> trans-Tetradec-2-enoyl-[acp] + NADPH + H+ (R04967, EC 1.3.1.10). Catalysed by enoyl-[acyl-carrier protein] reductase I: RTCIAT899_CH00540, RTCIAT899_CH04495.
25) Tetradecanoyl-[acp] + Malonyl-[acyl-carrier protein] => 3-Oxohexadecanoyl-[acp]. Tetradecanoyl-[acp] + Malonyl-[acyl-carrier protein] <=> 3-Oxohexadecanoyl-[acp] + CO2 + Acyl-carrier protein (R04968, EC 2.3.1.179, 2.3.1.41). Catalysed by 3-oxoacyl-[acyl-carrier-protein] synthase I: RTCIAT899_CH00535; 3-oxoacyl-[acyl-carrier-protein] synthase II: fabF, RTCIAT899_CH09030, RTCIAT899_CH10530, RTCIAT899_CH10535, RTCIAT899_PC00895.
26) 3-Oxohexadecanoyl-[acp] => (3R)-3-Hydroxypalmitoyl-[acyl-carrier protein]. (3R)-3-Hydroxypalmitoyl-[acyl-carrier protein] + NADP+ <=> 3-Oxohexadecanoyl-[acp] + NADPH + H+ (R04543, EC 1.1.1.100). Catalysed by 3-oxoacyl-[acyl-carrier protein] reductase: RTCIAT899_CH05545, fabG, RTCIAT899_CH06770, RTCIAT899_CH11170, RTCIAT899_CH14310, RTCIAT899_CH16670, RTCIAT899_CH18595, RTCIAT899_PA00060, RTCIAT899_PA00300, RTCIAT899_PC04140, RTCIAT899_PC06205, RTCIAT899_PC08800, RTCIAT899_PC08805.
27) (3R)-3-Hydroxypalmitoyl-[acyl-carrier protein] => trans-Hexadec-2-enoyl-[acp]. (3R)-3-Hydroxypalmitoyl-[acyl-carrier protein] <=> trans-Hexadec-2-enoyl-[acp] + H2O (R04544, EC 4.2.1.59). Catalysed by 3-hydroxyacyl-[acyl-carrier protein] dehydratase / trans-2-decenoyl-[acyl-carrier protein] isomerase: fabA; 3-hydroxyacyl-[acyl-carrier-protein] dehydratase: fabZ, RTCIAT899_CH10540.
28) trans-Hexadec-2-enoyl-[acp] => Hexadecanoyl-[acp]. Hexadecanoyl-[acp] + NAD+ <=> trans-Hexadec-2-enoyl-[acp] + NADH + H+ (R04969, EC 1.3.1.9). Catalysed by enoyl-[acyl-carrier protein] reductase I: RTCIAT899_CH00540, RTCIAT899_CH04495. Alternatively: Hexadecanoyl-[acp] + NADP+ <=> trans-Hexadec-2-enoyl-[acp] + NADPH + H+ (R04970, EC 1.3.1.10). Catalysed by enoyl-[acyl-carrier protein] reductase I: RTCIAT899_CH00540, RTCIAT899_CH04495.

## Fatty acid biosynthesis, initiation (module M00082, complete in this genome)
1) Acetyl-CoA => Malonyl-CoA. ATP + Acetyl-CoA + HCO3- <=> ADP + Orthophosphate + Malonyl-CoA (R00742, EC 6.4.1.2). Catalysed by acetyl-CoA carboxylase, biotin carboxylase subunit: accC (RTCIAT899_CH07220); acetyl-CoA carboxylase carboxyl transferase subunit alpha: accA (RTCIAT899_CH16530); acetyl-CoA carboxylase carboxyl transferase subunit beta: accD (RTCIAT899_CH00135); acetyl-CoA carboxylase biotin carboxyl carrier protein: accB (RTCIAT899_CH07225).
2) Malonyl-CoA => Malonyl-[acyl-carrier protein]. Malonyl-CoA + Acyl-carrier protein <=> CoA + Malonyl-[acyl-carrier protein] (R01626, EC 2.3.1.39). Catalysed by [acyl-carrier-protein] S-malonyltransferase: fabD (RTCIAT899_CH06120).
3) From the substrate of step 1: Acetyl-CoA => Acetyl-[acyl-carrier protein]. Reaction R01624. No gene is listed for this step.
4) Acetyl-[acyl-carrier protein] + Malonyl-[acyl-carrier protein] => Acetoacetyl-[acp]. Reaction R04355 (RTCIAT899_CH00535, fabF, RTCIAT899_CH09030, RTCIAT899_CH10530, RTCIAT899_CH10535, RTCIAT899_PC00895), as in step 1 of module M00083.
* Alternative to steps 3-4: Acetyl-CoA + Malonyl-[acyl-carrier protein] => Acetoacetyl-[acp]. Acetyl-CoA + Malonyl-[acyl-carrier protein] <=> Acetoacetyl-[acp] + CoA + CO2 (R10707, EC 2.3.1.180). Catalysed by 3-oxoacyl-[acyl-carrier-protein] synthase III: fabH (RTCIAT899_CH06530).

## beta-Oxidation (module M00087, partly present)
1) Palmitoyl-CoA => trans-Hexadec-2-enoyl-CoA. Palmitoyl-CoA + FAD <=> trans-Hexadec-2-enoyl-CoA + FADH2 (R01279, EC 1.3.8.7). Catalysed by acyl-CoA dehydrogenase: RTCIAT899_CH14275, RTCIAT899_CH17835, RTCIAT899_PC04730.
2) trans-Hexadec-2-enoyl-CoA <=> (S)-3-Hydroxyhexadecanoyl-CoA. (S)-3-Hydroxyhexadecanoyl-CoA <=> trans-Hexadec-2-enoyl-CoA + H2O (R04738, EC 4.2.1.17). Catalysed by enoyl-CoA hydratase: RTCIAT899_CH02205; 3-hydroxyacyl-CoA dehydrogenase / enoyl-CoA hydratase / 3-hydroxybutyryl-CoA epimerase: RTCIAT899_CH03060.
3) (S)-3-Hydroxyhexadecanoyl-CoA <=> 3-Oxopalmitoyl-CoA. (S)-3-Hydroxyhexadecanoyl-CoA + NAD+ <=> 3-Oxopalmitoyl-CoA + NADH + H+ (R04737, EC 1.1.1.35). Catalysed by 3-hydroxyacyl-CoA dehydrogenase / enoyl-CoA hydratase / 3-hydroxybutyryl-CoA epimerase: RTCIAT899_CH03060; 3-hydroxyacyl-CoA dehydrogenase: RTCIAT899_CH14295.
4) 3-Oxopalmitoyl-CoA <=> Tetradecanoyl-CoA + Acetyl-CoA. Reaction R03991. No gene is listed for this step.
5) Tetradecanoyl-CoA => trans-Tetradec-2-enoyl-CoA. Tetradecanoyl-CoA + FAD <=> trans-Tetradec-2-enoyl-CoA + FADH2 (R03990, EC 1.3.8.7). Catalysed by acyl-CoA dehydrogenase: RTCIAT899_CH14275, RTCIAT899_CH17835, RTCIAT899_PC04730.
6) trans-Tetradec-2-enoyl-CoA <=> (S)-3-Hydroxytetradecanoyl-CoA. (S)-3-Hydroxytetradecanoyl-CoA <=> trans-Tetradec-2-enoyl-CoA + H2O (R04740, EC 4.2.1.17). Catalysed by enoyl-CoA hydratase: RTCIAT899_CH02205; 3-hydroxyacyl-CoA dehydrogenase / enoyl-CoA hydratase / 3-hydroxybutyryl-CoA epimerase: RTCIAT899_CH03060.
7) (S)-3-Hydroxytetradecanoyl-CoA <=> 3-Oxotetradecanoyl-CoA. (S)-3-Hydroxytetradecanoyl-CoA + NAD+ <=> 3-Oxotetradecanoyl-CoA + NADH (R04739, EC 1.1.1.35). Catalysed by 3-hydroxyacyl-CoA dehydrogenase / enoyl-CoA hydratase / 3-hydroxybutyryl-CoA epimerase: RTCIAT899_CH03060; 3-hydroxyacyl-CoA dehydrogenase: RTCIAT899_CH14295.
8) 3-Oxotetradecanoyl-CoA <=> Lauroyl-CoA + Acetyl-CoA. Reaction R03858. No gene is listed for this step.
9) Lauroyl-CoA => 2-trans-Dodecenoyl-CoA. Lauroyl-CoA + FAD <=> 2-trans-Dodecenoyl-CoA + FADH2 (R03857, EC 1.3.8.7). Catalysed by acyl-CoA dehydrogenase: RTCIAT899_CH14275, RTCIAT899_CH17835, RTCIAT899_PC04730.
10) 2-trans-Dodecenoyl-CoA <=> (S)-3-Hydroxydodecanoyl-CoA. (S)-3-Hydroxydodecanoyl-CoA <=> 2-trans-Dodecenoyl-CoA + H2O (R04170, EC 4.2.1.17). Catalysed by enoyl-CoA hydratase: RTCIAT899_CH02205; 3-hydroxyacyl-CoA dehydrogenase / enoyl-CoA hydratase / 3-hydroxybutyryl-CoA epimerase: RTCIAT899_CH03060.
11) (S)-3-Hydroxydodecanoyl-CoA <=> 3-Oxododecanoyl-CoA. (S)-3-Hydroxydodecanoyl-CoA + NAD+ <=> 3-Oxododecanoyl-CoA + NADH + H+ (R04741, EC 1.1.1.35). Catalysed by 3-hydroxyacyl-CoA dehydrogenase / enoyl-CoA hydratase / 3-hydroxybutyryl-CoA epimerase: RTCIAT899_CH03060; 3-hydroxyacyl-CoA dehydrogenase: RTCIAT899_CH14295.
12) 3-Oxododecanoyl-CoA <=> Decanoyl-CoA + Acetyl-CoA. Reaction R04742. No gene is listed for this step.
13) Decanoyl-CoA => trans-Dec-2-enoyl-CoA. Decanoyl-CoA + FAD <=> trans-Dec-2-enoyl-CoA + FADH2 (R04754, EC 1.3.8.7). Catalysed by acyl-CoA dehydrogenase: RTCIAT899_CH14275, RTCIAT899_CH17835, RTCIAT899_PC04730.
14) trans-Dec-2-enoyl-CoA <=> (S)-Hydroxydecanoyl-CoA. (S)-Hydroxydecanoyl-CoA <=> trans-Dec-2-enoyl-CoA + H2O (R04744, EC 4.2.1.17). Catalysed by enoyl-CoA hydratase: RTCIAT899_CH02205; 3-hydroxyacyl-CoA dehydrogenase / enoyl-CoA hydratase / 3-hydroxybutyryl-CoA epimerase: RTCIAT899_CH03060.
15) (S)-Hydroxydecanoyl-CoA <=> 3-Oxodecanoyl-CoA. (S)-Hydroxydecanoyl-CoA + NAD+ <=> 3-Oxodecanoyl-CoA + NADH + H+ (R04743, EC 1.1.1.35). Catalysed by 3-hydroxyacyl-CoA dehydrogenase: RTCIAT899_CH14295.
16) 3-Oxodecanoyl-CoA <=> Octanoyl-CoA + Acetyl-CoA. Reaction R03778. No gene is listed for this step.
17) Octanoyl-CoA => trans-Oct-2-enoyl-CoA. Octanoyl-CoA + FAD <=> trans-Oct-2-enoyl-CoA + FADH2 (R03777, EC 1.3.8.7). Catalysed by acyl-CoA dehydrogenase: RTCIAT899_CH14275, RTCIAT899_CH17835, RTCIAT899_PC04730.
18) trans-Oct-2-enoyl-CoA <=> (S)-3-Hydroxyoctanoyl-CoA. (S)-3-Hydroxyoctanoyl-CoA <=> trans-Oct-2-enoyl-CoA + H2O (R04746, EC 4.2.1.17). Catalysed by enoyl-CoA hydratase: RTCIAT899_CH02205; 3-hydroxyacyl-CoA dehydrogenase / enoyl-CoA hydratase / 3-hydroxybutyryl-CoA epimerase: RTCIAT899_CH03060.
19) (S)-3-Hydroxyoctanoyl-CoA <=> 3-Oxooctanoyl-CoA. (S)-3-Hydroxyoctanoyl-CoA + NAD+ <=> 3-Oxooctanoyl-CoA + NADH + H+ (R04745, EC 1.1.1.35). Catalysed by 3-hydroxyacyl-CoA dehydrogenase / enoyl-CoA hydratase / 3-hydroxybutyryl-CoA epimerase: RTCIAT899_CH03060; 3-hydroxyacyl-CoA dehydrogenase: RTCIAT899_CH14295.
20) 3-Oxooctanoyl-CoA <=> Hexanoyl-CoA + Acetyl-CoA. Reaction R04747. No gene is listed for this step.
21) Hexanoyl-CoA => trans-Hex-2-enoyl-CoA. Hexanoyl-CoA + FAD <=> trans-Hex-2-enoyl-CoA + FADH2 (R04751, EC 1.3.8.7). Catalysed by acyl-CoA dehydrogenase: RTCIAT899_CH14275, RTCIAT899_CH17835, RTCIAT899_PC04730.
22) trans-Hex-2-enoyl-CoA <=> (S)-Hydroxyhexanoyl-CoA. (S)-Hydroxyhexanoyl-CoA <=> trans-Hex-2-enoyl-CoA + H2O (R04749, EC 4.2.1.17). Catalysed by enoyl-CoA hydratase: RTCIAT899_CH02205; 3-hydroxyacyl-CoA dehydrogenase / enoyl-CoA hydratase / 3-hydroxybutyryl-CoA epimerase: RTCIAT899_CH03060.
23) (S)-Hydroxyhexanoyl-CoA <=> 3-Oxohexanoyl-CoA. (S)-Hydroxyhexanoyl-CoA + NAD+ <=> 3-Oxohexanoyl-CoA + NADH + H+ (R04748, EC 1.1.1.35). Catalysed by 3-hydroxyacyl-CoA dehydrogenase / enoyl-CoA hydratase / 3-hydroxybutyryl-CoA epimerase: RTCIAT899_CH03060; 3-hydroxyacyl-CoA dehydrogenase: RTCIAT899_CH14295.
24) 3-Oxohexanoyl-CoA <=> Butanoyl-CoA + Acetyl-CoA. Acetyl-CoA + Butanoyl-CoA <=> CoA + 3-Oxohexanoyl-CoA (R01177, EC 2.3.1.9). Catalysed by acetyl-CoA C-acetyltransferase: RTCIAT899_CH03055, RTCIAT899_CH17580, RTCIAT899_CH18015, RTCIAT899_PB01930.
25) Butanoyl-CoA <=> Crotonoyl-CoA. Butanoyl-CoA + FAD <=> FADH2 + Crotonoyl-CoA (R01175, EC 1.3.8.7). Catalysed by acyl-CoA dehydrogenase: RTCIAT899_CH14275, RTCIAT899_CH17835, RTCIAT899_PC04730.
26) Crotonoyl-CoA <=> (S)-3-Hydroxybutanoyl-CoA. (S)-3-Hydroxybutanoyl-CoA <=> Crotonoyl-CoA + H2O (R03026, EC 4.2.1.17). Catalysed by enoyl-CoA hydratase: RTCIAT899_CH02205; 3-hydroxyacyl-CoA dehydrogenase / enoyl-CoA hydratase / 3-hydroxybutyryl-CoA epimerase: RTCIAT899_CH03060.
27) (S)-3-Hydroxybutanoyl-CoA <=> Acetoacetyl-CoA. (S)-3-Hydroxybutanoyl-CoA + NAD+ <=> Acetoacetyl-CoA + NADH + H+ (R01975, EC 1.1.1.35). Catalysed by 3-hydroxyacyl-CoA dehydrogenase / enoyl-CoA hydratase / 3-hydroxybutyryl-CoA epimerase: RTCIAT899_CH03060; 3-hydroxyacyl-CoA dehydrogenase: RTCIAT899_CH14295.
28) Acetoacetyl-CoA <=> Acetyl-CoA. 2 Acetyl-CoA <=> CoA + Acetoacetyl-CoA (R00238, EC 2.3.1.9). Catalysed by acetyl-CoA C-acetyltransferase: RTCIAT899_CH03055, RTCIAT899_CH17580, RTCIAT899_CH18015, RTCIAT899_PB01930.

## Further reactions
* Hexadecanoic acid => Palmitoyl-CoA. ATP + Hexadecanoic acid + CoA <=> AMP + Palmitoyl-CoA + Diphosphate (R01280, EC 6.2.1.3). Catalysed by long-chain-fatty-acid---CoA ligase: RTCIAT899_CH02745.
* Hexadecanoyl-[acp] => 3-Oxostearoyl-[acp]. Hexadecanoyl-[acp] + Malonyl-[acyl-carrier protein] <=> 3-Oxostearoyl-[acp] + Acyl-carrier protein + CO2 (R07762, EC 2.3.1.179, 2.3.1.41). Catalysed by 3-oxoacyl-[acyl-carrier-protein] synthase I: RTCIAT899_CH00535; 3-oxoacyl-[acyl-carrier-protein] synthase II: fabF, RTCIAT899_CH09030, RTCIAT899_CH10530, RTCIAT899_CH10535, RTCIAT899_PC00895.
* 3-Oxostearoyl-[acp] => (3R)-3-Hydroxyoctadecanoyl-[acyl-carrier protein]. 3-Oxostearoyl-[acp] + NADPH + H+ <=> (3R)-3-Hydroxyoctadecanoyl-[acyl-carrier protein] + NADP+ (R07763, EC 1.1.1.100). Catalysed by 3-oxoacyl-[acyl-carrier protein] reductase: RTCIAT899_CH05545, fabG, RTCIAT899_CH06770, RTCIAT899_CH11170, RTCIAT899_CH14310, RTCIAT899_CH16670, RTCIAT899_CH18595, RTCIAT899_PA00060, RTCIAT899_PA00300, RTCIAT899_PC04140, RTCIAT899_PC06205, RTCIAT899_PC08800, RTCIAT899_PC08805.
* (3R)-3-Hydroxyoctadecanoyl-[acyl-carrier protein] => (2E)-Octadecenoyl-[acp]. (3R)-3-Hydroxyoctadecanoyl-[acyl-carrier protein] <=> (2E)-Octadecenoyl-[acp] + H2O (R07764, EC 2.3.1.-, 4.2.1.-). Catalysed by 3-hydroxyacyl-[acyl-carrier-protein] dehydratase: fabZ, RTCIAT899_CH10540.
* (2E)-Octadecenoyl-[acp] => Octadecanoyl-[acyl-carrier protein]. (2E)-Octadecenoyl-[acp] + NADH + H+ <=> Octadecanoyl-[acyl-carrier protein] + NAD+ (R07765, EC 1.3.1.9). Catalysed by enoyl-[acyl-carrier protein] reductase I: RTCIAT899_CH00540, RTCIAT899_CH04495.

## Modules complete in this genome
* beta-Oxidation, acyl-CoA synthesis (M00086)
* Fatty acid biosynthesis, initiation (M00082)
* Fatty acid biosynthesis, elongation (M00083)
